Streptococcus gordonii str. Challis substr. CH1 (cgj-tang/MAMBO_MCMC_run), a genome-scale metabolic model of Streptococcus gordonii str. Challis substr. CH1: subsystems with one or two reactions
The model file names no subsystems; reactions are grouped by the subsystem or pathway that their identifiers have in BiGG, VMH, KEGG or MetaCyc, so a group may be only a fragment of its pathway.

1. 4-oxalocrotonate tautomerase, EC 5.3.2.6
   2-Hydroxymuconate <=> 4-Oxalocrotonate  (cytosol)
   Genes: g.1638.peg.550 [g5]
Subsystem: Benzoate degradation

1. 4 hydroxybenzoate carboxy lyase phenol forming
   4-hydroxybenzoate + proton <=> carbon dioxide + Phenol  (cytosol)
   Genes: g.1638.peg.1570 [g17]
Subsystem: Aminobenzoate degradation

1. Salicin 6 phosphate glucohydrolase, EC 3.2.1.86
   Water + Salicin 6-phosphate => 2-(Hydroxymethyl)phenol + beta-D-glucose 6-phosphate  (cytosol)
   Genes: g.1638.peg.1356 [g24] or g.1638.peg.494 [g23] or g.1638.peg.370 [g22] or g.1638.peg.1569 [g21] or g.1638.peg.370 [g22] or g.1638.peg.1569 [g21] or g.1638.peg.494 [g23] or g.1638.peg.1356 [g24]
2. pyruvatethiamin diphosphate acetaldehydetransferase, EC 2.2.1.6
   proton + pyruvate + Thiamine diphosphate => carbon dioxide + Hydroxy ethyl Thiamin diphosphate  (cytosol)
   Genes: 467705.8.peg.519 [g35] and 467705.8.peg.520 [g36]
Subsystem: Energy Production and Conversion

1. N-acetylglucosamine kinase, EC 2.7.1.59
   N-acetyl-D-glucosamine + ATP => N-acetyl-D-glucosamine 6-phosphate(2-) + ADP + proton  (cytosol)
Subsystem: Murein Recycling

1. acetolactate decarboxylase, EC 4.1.1.5
   (S)-2-Acetolactate + proton => (R)-Acetoin + carbon dioxide  (cytosol)
   Genes: g.1638.peg.1558 [g38]
Subsystem: Carbohydrate Metabolism

1. 2-Acetolactate pyruvate-lyase (carboxylating), EC 2.2.1.6
   (S)-2-Acetolactate + Thiamine diphosphate <=> Hydroxy ethyl Thiamin diphosphate + pyruvate  (cytosol)
   Genes: 467705.8.peg.519 [g35] and 467705.8.peg.520 [g36]
2. ornithine transacetylase, EC 2.3.1.35
   N(2)-acetyl-L-ornithine + L-glutamate(1-) <=> N-acetyl-L-glutamate(2-) + Ornithine  (cytosol)
   Genes: 467705.8.peg.1522 [g34] or 467705.8.peg.454 [g396]
Subsystem: Amino Acid Metabolism

1. acyl-CoA dehydrogenase (butanoyl-CoA), EC 1.3.8.1
   crotonoyl-CoA(4-) + proton + Nicotinamide adenine dinucleotide - reduced <=> Butanoyl-CoA + Nicotinamide adenine dinucleotide  (cytosol)
   Genes: g.1638.peg.830 [g41]
Subsystem: Fatty Acid Degradation

1. (S)-2-methylbutanoyl-CoA:oxygen 2,3-oxidoreductase, EC 1.3.8.1
   2 2-methylbutanoyl-CoA(4-) + O2 => 2 2-methylcrotonoyl-CoA(4-) + 2 Water  (cytosol)
   Genes: g.1638.peg.830 [g41]
Subsystem: Lipids

1. anthranilate synthase 2, EC 4.1.3.27
   chorismate + Ammonium => anthranilate + Water + proton + pyruvate  (cytosol)
   Genes: 467705.8.peg.634 [g97] and 467705.8.peg.635 [g54]
2. phosphoribosylanthranilate isomerase, EC 5.3.1.24
   N-(5-Phospho-D-ribosyl)anthranilate <=> 1-(2-Carboxyphenylamino)-1-deoxy-D-ribulose 5-phosphate  (cytosol)
   Genes: 467705.8.peg.638 [g432]
Subsystem: Phenylalanine, tyrosine and tryptophan biosynthesis

1. aspartate kinase, irreversible
   L-aspartate(1-) + ATP => 4-Phospho-L-aspartate + ADP  (cytosol)
   Genes: 467705.8.peg.1651 [g114]
2. homoserine dehydrogenase (NADH), EC 1.1.1.3
   L-homoserine + Nicotinamide adenine dinucleotide <=> L-Aspartate 4-semialdehyde + proton + Nicotinamide adenine dinucleotide - reduced  (cytosol)
   Genes: 467705.8.peg.770 [g315]
Subsystem: Glycine, serine, alanine, and threonine metabolism

1. ATP synthase (four protons for one ATP), EC 3.6.3.14
   ADP [cytosol] + 4 proton [extracellular] + hydrogenphosphate [cytosol] => ATP [cytosol] + Water [cytosol] + 3 proton [cytosol]
   Genes: (467705.8.peg.130 [g119] and 467705.8.peg.131 [g120] and 467705.8.peg.132 [g121] and 467705.8.peg.133 [g122] and 467705.8.peg.134 [g123] and 467705.8.peg.136 [g124] and 467705.8.peg.137 [g125] and 467705.8.peg.138 [g126]) or (467705.8.peg.1497 [g127] and 467705.8.peg.1498 [g128] and 467705.8.peg.1499 [g129] and 467705.8.peg.1500 [g130] and 467705.8.peg.1501 [g131] and 467705.8.peg.1502 [g132] and 467705.8.peg.1503 [g133] and 467705.8.peg.1504 [g134])
2. Fe2 NAD oxidoreductase
   2 Fe2+ + proton + Nicotinamide adenine dinucleotide <=> 2 Fe3+ + Nicotinamide adenine dinucleotide - reduced  (cytosol)
   Genes: g.1638.peg.1113 [g228]
Subsystem: Respiration

1. biotin-carboxyl-carrier-protein:carbon-dioxide ligase (ADP-forming)
   Holocarboxylase (biotin covalent bound to Lys residue of apoC) + ATP + Bicarbonate => ADP + Carboxybiotin-carboxyl-carrier protein + proton + hydrogenphosphate  (cytosol)
   Genes: g.1638.peg.894 [g136] and Unknown [g10] and g.1638.peg.1741 [g137] and g.1638.peg.718 [g138]
Subsystem: Biotin metabolism

1. cellobiose transport via PEPPyr PTS
   cellobiose [extracellular] + Phosphoenolpyruvate [cytosol] => 6-Phospho-beta-D-glucosyl-(1,4)-D-glucose [cytosol] + pyruvate [cytosol]
   Genes: ((g.1638.peg.947 [g149] or g.1638.peg.968 [g150] or g.1638.peg.157 [g151]) and (g.1638.peg.792 [g152] or g.1638.peg.144 [g153] or g.1638.peg.961 [g154] or g.1638.peg.121 [g155])) or g.1638.peg.955 [g156] or g.1638.peg.232 [g157] or g.1638.peg.124 [g158]
Subsystem: Transport, Inner Membrane

1. choline dehydrogenase, EC 1.1.99.1
   Choline + Nicotinamide adenine dinucleotide => betaine aldehyde + proton + Nicotinamide adenine dinucleotide - reduced  (cytosol)
   Genes: g.1638.peg.911 [g8] or g.1638.peg.1865 [g9] or g.1638.peg.644 [g7]
Subsystem: Other Amino Acid Metabolism

1. precorrin-8X methylmutase, EC 5.4.1.2
   cobalt-precorrin 8 <=> Cobyrinate  (cytosol)
   Genes: g.1638.peg.725 [g165]
Subsystem: Vitamins and Cofactor Biosynthesis

1. dCMP deaminase, EC 3.5.4.12
   dCMP + Water + proton <=> dUMP + Ammonium  (cytosol)
   Genes: g.1638.peg.2041 [g185]
2. Uridine kinase (ITP:Uridine), EC 3.2.1.18
   ITP(3-) + Uridine => proton + IDP(3-) + UMP  (cytosol)
   Genes: g.1638.peg.2053 [g178]
Subsystem: Pyrimidine metabolism

1. dihydroneopterin aldolase, EC 4.1.2.25
   Dihydroneopterin => 2-Amino-4-hydroxy-6-hydroxymethyl-7,8-dihydropteridine + glycolaldehyde  (cytosol)
   Genes: g.1638.peg.177 [g187]
2. dihydropteroate synthase, EC 2.5.1.15
   2-Amino-4-hydroxy-6-hydroxymethyl-7,8-dihydropteridine + 4-Aminobenzoate => Dihydropteroate + Water  (cytosol)
   Genes: g.1638.peg.615 [g202]
Subsystem: Folate biosynthesis

1. 6,7-dihydropteridine reductase, EC 1.6.99.7
   6,7-dihydrobiopterin + proton + Nicotinamide adenine dinucleotide - reduced => Nicotinamide adenine dinucleotide + 5,6,7,8-tetrahydrobiopterin  (cytosol)
   Genes: g.1638.peg.1956 [g201]
Subsystem: Tetrahydrobiopterin

1. Ferrochelatase, cytosol
   Fe2+ + Protoporphyrin => 2 proton + Protoheme  (cytosol)
   Genes: g.1638.peg.776 [g227]
Subsystem: Heme synthesis

1. ferroxidase, EC 1.16.3.1
   4 Fe2+ + 4 proton + O2 => 4 Fe3+ + 2 Water  (cytosol)
   Genes: g.1638.peg.1113 [g228]
Subsystem: Porphyrin and chlorophyll metabolism

1. farnesyltranstransferase (trans,trans,cis-geranylgeranyl diphosphate-generating), EC 6.3.2.17
   Farnesyl diphosphate + Isopentenyl diphosphate => Diphosphate + trans,trans,cis-Geranylgeranyl diphosphate  (cytosol)
   Genes: g.1638.peg.695 [g243]
Subsystem: N-Glycan biosynthesis

1. glycerol-3-phosphate cytidylyltransferase, EC 2.7.7.39
   CTP + Glycerol 3-phosphate + proton => CDPglycerol + Diphosphate  (cytosol)
   Genes: Unknown [g10]
Subsystem: Teichoic acid biosynthesis

1. phosphoribosylglycinamide synthetase, EC 6.3.4.13
   ATP + Glycine + 5-Phospho-beta-D-ribosylamine => ADP + N1-(5-Phospho-D-ribosyl)glycinamide + proton + hydrogenphosphate  (cytosol)
   Genes: 467705.8.peg.2014 [g431]
2. phosphoribosylglycinamide formyltransferase, irreversible, EC 2.1.2.2
   10-Formyltetrahydrofolate + N1-(5-Phospho-D-ribosyl)glycinamide => N2-Formyl-N1-(5-phospho-D-ribosyl)glycinamide + proton + 5,6,7,8-Tetrahydrofolate  (cytosol)
   Genes: 467705.8.peg.39 [g268]
Subsystem: Purine synthesis

1. glycine cleavage complex, EC 2.1.2.10
   S-Aminomethyldihydrolipoylprotein + 5,6,7,8-Tetrahydrofolate => Dihydrolipolprotein + 5,10-Methylenetetrahydrofolate + Ammonium  (cytosol)
   Genes: g.1638.peg.1848 [g237]
Subsystem: One carbon pool by folate

1. glutamine synthetase, EC 6.3.1.2
   ATP + L-glutamate(1-) + Ammonium => ADP + L-glutamine + proton + hydrogenphosphate  (cytosol)
   Genes: 467705.8.peg.214 [g277]
2. glutamate dehydrogenase (NADP), EC 1.4.1.4
   L-glutamate(1-) + Water + Nicotinamide adenine dinucleotide phosphate <=> 2-Oxoglutarate + proton + Nicotinamide adenine dinucleotide phosphate - reduced + Ammonium  (cytosol)
   Genes: 467705.8.peg.276 [g281]
Subsystem: Glutamate metabolism

1. glutamine synthetase (uaagmda), EC 6.3.1.2
   ATP + Ammonium + Undecaprenyl-diphospho-N-acetylmuramoyl-(N-acetylglucosamine)-L-ala-D-glu-meso-2,6-diaminopimeloyl-D-ala-D-ala => ADP + proton + hydrogenphosphate + Undecaprenyl-diphospho-N-acetylmuramoyl-(N-acetylglucosamine)-L-alanyl-D-glutaminyl-meso-2,6-diaminopimeloyl-D-alanyl-D-alanine  (cytosol)
   Genes: g.1638.peg.1457 [g278]
Subsystem: Peptidoglycan biosynthesis

1. hydroxyacylglutathione hydrolase, EC 3.1.2.6
   Water + (R)-S-lactoylglutathionate(1-) => Reduced glutathione + proton + (R)-lactate  (cytosol)
   Genes: g.1638.peg.389 [g291]
2. lactoylglutathione lyase, EC 4.4.1.5
   Reduced glutathione + methylglyoxal => (R)-S-lactoylglutathionate(1-)  (cytosol)
   Genes: g.1638.peg.99 [g350]
Subsystem: Methylglyoxal Metabolism

1. hydrolysis of glycylphenylalanine, EC 3.4.11.2, 3.4.13
   Glycylphenylalanine + Water <=> Glycine + L-phenylalanine  (cytosol)
   Genes: g.1638.peg.410 [g75] or g.1638.peg.874 [g76]
Subsystem: Alternate Carbon and Nitrogen source, Dipeptide Metabolism

1. glutathione disulfide reductase, EC 1.8.1.7
   2 Reduced glutathione + Nicotinamide adenine dinucleotide phosphate <=> Oxidized glutathione + proton + Nicotinamide adenine dinucleotide phosphate - reduced  (cytosol)
   Genes: g.1638.peg.1915 [g297]
Subsystem: Glutathione metabolism

1. Hydroxymethylglutaryl CoA synthase, EC 4.1.3.5
   Coenzyme A + proton + Hydroxymethylglutaryl-CoA <=> Acetoacetyl-CoA + Acetyl-CoA + Water  (cytosol)
   Genes: g.1638.peg.1286 [g314]
Subsystem: Cholesterol metabolism

1. Histidinol-phosphate aminotransferase (EC 2.6.1.9)
   2-Oxoglutarate + L-Histidinol phosphate <=> L-glutamate(1-) + 3-(Imidazol-4-yl)-2-oxopropyl phosphate  (cytosol)
   Genes: 467705.8.peg.1368 [g319]
Subsystem: Amino acids and related molecules

1. Inulin degradation by beta-2->1-fructanase
   29 Water + Chicory inulin, 30 monosaccharide units (29 fru, 1 glc) on average => 29 D-Fructose + D-glucose  (cytosol)
Subsystem: Plant polysaccharide degradation

1. 3-deoxy-manno-octulosonate cytidylyltransferase, EC 2.7.7.38
   CTP + 3-Deoxy-D-manno-2-octulosonate => CMP-3-deoxy-D-manno-octulosonate + Diphosphate  (cytosol)
   Genes: g.1638.peg.519 [g184]
Subsystem: Lipopolysaccharide Biosynthesis / Recycling

1. L-arogenate:2-oxoglutarate aminotransferase, EC 2.6.1.57
   L-Arogenate + Oxaloacetate <=> L-aspartate(1-) + Prephenate  (cytosol)
   Genes: 467705.8.peg.1257 [g115] or 467705.8.peg.1368 [g319] or 467705.8.peg.31 [g349]
2. L-Phenylalanine carboxy-lyase, EC 4.1.1.28
   proton + L-phenylalanine => carbon dioxide + 2-phenylethanaminium  (cytosol)
   Genes: g.1638.peg.1190 [g11]
Subsystem: Phenylalanine metabolism

1. myo-inositol 3-phosphatase, EC 3.1.3.25
   Water + 1D-myo-inositol 3-phosphate(2-) => myo-inositol + hydrogenphosphate  (cytosol)
   Genes: g.1638.peg.565 [g370]
2. myo-inositol 4-phosphatase, EC 3.1.3.25
   Water + 1D-myo-inositol 4-phosphate(2-) => myo-inositol + hydrogenphosphate  (cytosol)
   Genes: g.1638.peg.565 [g370]
Subsystem: Inositol phosphate metabolism

1. NAD kinase (dTTP), EC 2.7.1.23
   dTTP + Nicotinamide adenine dinucleotide => dTDP + proton + Nicotinamide adenine dinucleotide phosphate  (cytosol)
   Genes: g.1638.peg.905 [g377]
Subsystem: Nucleotides and nucleic acids

1. NAPRTase, EC 6.3.4.21
   proton + Nicotinate + 5-Phospho-alpha-D-ribose 1-diphosphate => Nicotinate D-ribonucleotide + Diphosphate  (cytosol)
   Genes: g.1638.peg.1726 [g379]
Subsystem: Nicotinate and nicotinamide metabolism

1. nucleoside-diphosphate kinase (ATP:IDP), EC 2.7.4.6
   ATP + IDP(3-) <=> ADP + ITP(3-)  (cytosol)
Subsystem: Purine metabolism

1. 5-nucleotidase (dTMP), EC 3.1.3.35, 3.1.3.5, 3.1.3.89
   Water + NMN => hydrogenphosphate + N-Ribosylnicotinamide  (cytosol)
   Genes: g.1638.peg.627 [g387]
Subsystem: Vitamin B2 metabolism

1. precorrin-8X methylmutase, EC 5.4.1.2
   proton + Precorrin 8 => Hydrogenobyrinate  (cytosol)
   Genes: g.1638.peg.725 [g165]
Subsystem: Cofactor biosynthesis: Vitamin B12

1. pyruvate dehydrogenase (lipoamide), EC 1.2.4.1
   proton + lipoamide + pyruvate => S-Acetyldihydrolipoamide + carbon dioxide  (cytosol)
2. pyruvate dehydrogenase (dihydrolipoamide) reversible, EC 2.3.1.12
   S-Acetyldihydrolipoamide + Coenzyme A <=> Acetyl-CoA + dihydrolipoamide  (cytosol)
   Genes: g.1638.peg.609 [g52]
Subsystem: Gluconeogenesis

1. Pyruvate,phosphate dikinase., EC 2.7.9.1
   ATP + hydrogenphosphate + pyruvate => AMP + proton + Phosphoenolpyruvate + Diphosphate  (cytosol)
   Genes: g.1638.peg.1666 [g47]
Subsystem: Central Metabolism

1. phosphopantothenate-cysteine ligase, EC 3.1.3.4
   D-4'-Phosphopantothenate + ATP + L-cysteine => N-((R)-4-Phosphopantothenoyl)-L-cysteine + AMP + proton + Diphosphate  (cytosol)
   Genes: 467705.8.peg.1175 [g427]
Subsystem: CoA Biosynthesis

1. raffinose hydrolyzing enzyme, EC 3.2.1.26
   Water + Raffinose => D-Fructose + Melibiose  (cytosol)
   Genes: g.1638.peg.1799 [g231] or g.1638.peg.951 [g233] or g.1638.peg.489 [g232]
Subsystem: Raffinose Metabolism

1. retinol dehydrogenase (all-trans), EC 1.1.1.105
   Nicotinamide adenine dinucleotide + All-trans-Retinol <=> proton + Nicotinamide adenine dinucleotide - reduced + All-trans-Retinal  (cytosol)
   Genes: g.1638.peg.644 [g7] or g.1638.peg.911 [g8] or g.1638.peg.1865 [g9]
Subsystem: VITAMIN A METABOLISM

1. RE1944, EC 2.3.1.65
   ATP + Lipoate <=> lipoyl-AMP(1-) + Diphosphate  (cytosol)
   Genes: g.1638.peg.149 [g455]
Subsystem: LIPOATE METABOLISM

1. Sedoheptulose 1,7-bisphosphate 1-phosphohydrolase
   Water + Sedoheptulose 1,7-bisphosphate => hydrogenphosphate + Sedoheptulose 7-phosphate  (cytosol)
   Genes: g.1638.peg.933 [g467]
Subsystem: Carbon fixation in photosynthetic organisms

1. D sorbitol transport via PEPPyr PTS
   Phosphoenolpyruvate [cytosol] + D-glucitol [extracellular] => pyruvate [cytosol] + D-Sorbitol 6-phosphate [cytosol]
   Genes: Unknown [g10] and Unknown [g10] and g.1638.peg.900 [g32] and Unknown [g10] and Unknown [g10]
Subsystem: PEP-dependent transporter

1. Se-Adenosylselenohomocysteine hydrolase, EC 3.3.1.1
   Water + Se-Adenosylselenohomocysteine => Adenosine + Selenohomocysteine  (cytosol)
   Genes: g.1638.peg.1111 [g67]
Subsystem: Selenoamino acid metabolism

1. superoxide dismutase, EC 1.15.1.1
   2 proton + 2 superoxide => Hydrogen peroxide + O2  (cytosol)
   Genes: g.1638.peg.108 [g472]
Subsystem: ROS Detoxification

1. dTDP-4-dehydrorhamnose reductase, reversible, EC 1.1.1.133
   dTDP-4-dehydro-6-deoxy-L-mannose(2-) + proton + Nicotinamide adenine dinucleotide phosphate - reduced <=> dTDP-L-rhamnose + Nicotinamide adenine dinucleotide phosphate  (cytosol)
   Genes: g.1638.peg.914 [g476] or g.1638.peg.914 [g476]
Subsystem: Lipopolysaccharide biosynthesis

1. hydrogen peroxide reductase (thioredoxin), EC 1.11.1.7
   Hydrogen peroxide + Reduced thioredoxin => 2 Water + Oxidized thioredoxin  (cytosol)
   Genes: g.1638.peg.1698 [g479] or g.1638.peg.1254 [g480]
Subsystem: Cofactor and Prosthetic Group Metabolism

1. Thiamin pyrophosphokinase (EC 2.7.6.2), EC 4.2.3.1
   ATP + Thiamin => AMP + proton + Thiamine diphosphate  (cytosol)
   Genes: g.1638.peg.1086 [g484]
2. thiaminase, EC 3.5.99.2
   Water + Thiamin => 4-Amino-5-hydroxymethyl-2-methylpyrimidine + 4-Methyl-5-(2-hydroxyethyl)-thiazole + proton  (cytosol)
   Genes: g.1638.peg.349 [g256]
Subsystem: Thiamine metabolism

1. Thioredoxin reductase (EC 1.8.1.9)
   proton + Nicotinamide adenine dinucleotide phosphate - reduced + Oxidized thioredoxin <=> Nicotinamide adenine dinucleotide phosphate + Reduced thioredoxin  (cytosol)
   Genes: g.1638.peg.743 [g487] or g.1638.peg.1862 [g488]
2. Thiosulfate thiol sulfurtransferase
   2 Reduced glutathione + thiosulfate(2-) <=> Oxidized glutathione + Hydrogen sulfide + Sulfite  (cytosol)
   Genes: g.1638.peg.546 [g483]
Subsystem: Sulfur metabolism

1. ATP:pantothenate 4-phosphotransferase Pantothenate and CoA biosynthesis EC:2.7.1.33
   N-[(R)-pantothenoyl]-L-cysteinate + ATP <=> N-((R)-4-Phosphopantothenoyl)-L-cysteine + ADP + proton  (cytosol)
   Genes: g.1638.peg.969 [g340]
Subsystem: CoA Catabolism

1. alcohol dehydrogenase Bile acid biosynthesis EC:1.1.1.1
   Nicotinamide adenine dinucleotide + 5beta-cholestane-3alpha,7alpha,26-triol <=> proton + Nicotinamide adenine dinucleotide - reduced + 3alpha,7alpha-dihydroxy-5beta-cholestan-26-al  (cytosol)
   Genes: g.1638.peg.644 [g7] or g.1638.peg.1865 [g9] or g.1638.peg.911 [g8]
Subsystem: Bile acid synthesis